One subsystem of KBase model GCF_000736415.1, a genome-scale metabolic model of Campylobacter iguaniorum: 3 reactions and 3 genes.
The model file names no subsystems; reactions are grouped by the subsystem or pathway that their identifiers have in BiGG, VMH, KEGG or MetaCyc, so a group may be only a fragment of its pathway.

1. fumarate reductase, EC 1.3.99.1
   Fumarate + 2-Demethylmenaquinol 8 <=> Succinate + 2-Demethylmenaquinone 8  (cytosol)
   Genes: CIG1485E_RS02615 or (CIG1485E_RS02610 and CIG1485E_RS02615)

2. fumarate reductase, EC 1.3.99.1
   Fumarate + Menaquinol 8 <=> Succinate + Menaquinone 8  (cytosol)
   Genes: CIG1485E_RS02615 or (CIG1485E_RS02610 and CIG1485E_RS02615)

3. Malate dehydrogenase (menaquinone 8 as acceptor), EC 1.1.99.16
   L-Malate + Menaquinone 8 => Oxaloacetate + Menaquinol 8  (cytosol)
   Genes: CIG1485E_RS03615

Subsystem: Citric Acid Cycle